Purine and Pyrimidine Biosynthesis in an organism or community that the file does not name
Subsystem of D2M19 (xinsun12/ChemostatModel_ModularDenitrification_clean), a genome-scale metabolic model of an organism or community that the file does not name. It holds 22 reactions and 22 genes.
The model file names no subsystems; reactions are grouped by the subsystem or pathway that their identifiers have in BiGG, VMH, KEGG or MetaCyc, so a group may be only a fragment of its pathway.

reaction | equation | compartment | EC | gene rule | PMID
ADSS: Adenylosuccinate synthase | L-Aspartate + GTP + IMP => N6-(1,2-Dicarboxyethyl)-AMP + GDP + 2 H+ + Phosphate | cytosol | 6.3.4.4 | SEED_fig_6666666_289150_peg_2953 | -
ADSL1r: Adenylsuccinate lyase | N6-(1,2-Dicarboxyethyl)-AMP <=> AMP + Fumarate | cytosol | 4.3.2.2 | SEED_fig_6666666_289150_peg_1790 | -
ADSL2r: Adenylosuccinate lyase | (S)-2-[5-Amino-1-(5-phospho-D-ribosyl)imidazole-4-carboxamido]succinate <=> 5-Amino-1-(5-Phospho-D-ribosyl)imidazole-4-carboxamide + Fumarate | cytosol | 4.3.2.2 | SEED_fig_6666666_289150_peg_1790 | -
AICART: Phosphoribosylaminoimidazolecarboxamide formyltransferase | 10-Formyltetrahydrofolate + 5-Amino-1-(5-Phospho-D-ribosyl)imidazole-4-carboxamide <=> 5-Formamido-1-(5-phospho-D-ribosyl)imidazole-4-carboxamide + 5,6,7,8-Tetrahydrofolate | cytosol | 2.1.2.3 | SEED_fig_6666666_289150_peg_1051 | -
IMPC: IMP cyclohydrolase | H2O + IMP <=> 5-Formamido-1-(5-phospho-D-ribosyl)imidazole-4-carboxamide | cytosol | 3.5.4.10 | SEED_fig_6666666_289150_peg_1051 | -
GARFT: Phosphoribosylglycinamide formyltransferase | 10-Formyltetrahydrofolate + N1-(5-Phospho-D-ribosyl)glycinamide <=> N2-Formyl-N1-(5-phospho-D-ribosyl)glycinamide + H+ + 5,6,7,8-Tetrahydrofolate | cytosol | 2.1.2.2 | SEED_fig_6666666_289150_peg_3382 | -
PRFGS: Phosphoribosylformylglycinamidine synthase | ATP + N2-Formyl-N1-(5-phospho-D-ribosyl)glycinamide + L-Glutamine + H2O => ADP + 2-(Formamido)-N1-(5-phospho-D-ribosyl)acetamidine + L-Glutamate + H+ + Phosphate | cytosol | 6.3.5.3 | SEED_fig_6666666_289150_peg_2527 | -
PRAIS: Phosphoribosylaminoimidazole synthase | ATP + 2-(Formamido)-N1-(5-phospho-D-ribosyl)acetamidine => ADP + 5-amino-1-(5-phospho-D-ribosyl)imidazole + 2 H+ + Phosphate | cytosol | 6.3.3.1 | SEED_fig_6666666_289150_peg_3381 | -
DHORDfum: Fumarate dependent DHORD | (S)-Dihydroorotate + Fumarate => Orotate + Succinate | cytosol | 1.3.98.1 | - | -
ORPT: Orotate phosphoribosyltransferase | Orotidine 5'-phosphate + Diphosphate <=> Orotate + 5-Phospho-alpha-D-ribose 1-diphosphate | cytosol | 2.4.2.10 | SEED_fig_6666666_289150_peg_86 | -
GLUPRT: Glutamine phosphoribosyldiphosphate amidotransferase | L-Glutamine + H2O + 5-Phospho-alpha-D-ribose 1-diphosphate => L-Glutamate + Diphosphate + 5-Phospho-beta-D-ribosylamine | cytosol | 2.4.2.14 | SEED_fig_6666666_289150_peg_1580 | -
PRAGSr: Phosphoribosylglycinamide synthase | ATP + Glycine + 5-Phospho-beta-D-ribosylamine <=> ADP + N1-(5-Phospho-D-ribosyl)glycinamide + H+ + Phosphate | cytosol | 6.3.4.13 | SEED_fig_6666666_289150_peg_1050 | -
GART: GAR transformylase-T | ATP + Formate + N1-(5-Phospho-D-ribosyl)glycinamide => ADP + N2-Formyl-N1-(5-phospho-D-ribosyl)glycinamide + H+ + Phosphate | cytosol | 2.1.2.- | SEED_fig_6666666_289150_peg_2520 | -
ASPCT: Aspartate carbamoyltransferase | L-Aspartate + Carbamoyl phosphate => N-Carbamoyl-L-aspartate + H+ + Phosphate | cytosol | 2.1.3.2 | SEED_fig_6666666_289150_peg_765 | -
DHORTS: Dihydroorotase | (S)-Dihydroorotate + H2O <=> N-Carbamoyl-L-aspartate + H+ | cytosol | 3.5.2.3 | SEED_fig_6666666_289150_peg_2550 or SEED_fig_6666666_289150_peg_2602 or SEED_fig_6666666_289150_peg_766 | -
CTPS2: CTP synthase (glutamine) | ATP + L-Glutamine + H2O + UTP => ADP + CTP + L-Glutamate + 2 H+ + Phosphate | cytosol | 6.3.4.2 | SEED_fig_6666666_289150_peg_3409 | -
DHORDi: Dihydoorotic acid dehydrogenase  irreversible | (S)-Dihydroorotate + O2 => Hydrogen peroxide + Orotate | cytosol | 1.3.99.11 | SEED_fig_6666666_289150_peg_3309 | -
IMPD: IMP dehydrogenase | H2O + IMP + NAD+ => H+ + NADH + Xanthosine 5'-phosphate | cytosol | 1.1.1.205 | SEED_fig_6666666_289150_peg_1754 | -
GMPS: GMP synthase | ATP + Ammonium + Xanthosine 5'-phosphate => AMP + GMP + 2 H+ + Diphosphate | cytosol | 6.3.5.2 | SEED_fig_6666666_289150_peg_2207 or SEED_fig_6666666_289150_peg_879 | -
GMPS2: GMP synthase | ATP + L-Glutamine + H2O + Xanthosine 5'-phosphate => AMP + L-Glutamate + GMP + 2 H+ + Diphosphate | cytosol | 6.3.5.2 | SEED_fig_6666666_289150_peg_1753 or SEED_fig_6666666_289150_peg_2207 or SEED_fig_6666666_289150_peg_879 | -
OMPDC: Orotidine-5'-phosphate decarboxylase | H+ + Orotidine 5'-phosphate => CO2 + UMP | cytosol | 4.1.1.23 | SEED_fig_6666666_289150_peg_3315 | -
PRASCSi: Phosphoribosylaminoimidazolesuccinocarboxamide synthase | 5-amino-1-(5-phospho-D-ribosyl)imidazole-4-carboxylate + L-Aspartate + ATP => (S)-2-[5-Amino-1-(5-phospho-D-ribosyl)imidazole-4-carboxamido]succinate + ADP + H+ + Phosphate | cytosol | 6.3.2.6 | SEED_fig_6666666_289150_peg_1724 | -

Genes: SEED_fig_6666666_289150_peg_1790, SEED_fig_6666666_289150_peg_2953, SEED_fig_6666666_289150_peg_1051, SEED_fig_6666666_289150_peg_765, SEED_fig_6666666_289150_peg_3409, SEED_fig_6666666_289150_peg_3309, SEED_fig_6666666_289150_peg_2550, SEED_fig_6666666_289150_peg_2602, SEED_fig_6666666_289150_peg_766, SEED_fig_6666666_289150_peg_3382, SEED_fig_6666666_289150_peg_2520, SEED_fig_6666666_289150_peg_1580, SEED_fig_6666666_289150_peg_2207, SEED_fig_6666666_289150_peg_879, SEED_fig_6666666_289150_peg_1753, SEED_fig_6666666_289150_peg_1754, SEED_fig_6666666_289150_peg_3315, SEED_fig_6666666_289150_peg_86, SEED_fig_6666666_289150_peg_1050, SEED_fig_6666666_289150_peg_3381, SEED_fig_6666666_289150_peg_1724, SEED_fig_6666666_289150_peg_2527